Phenylalanine metabolism in Streptococcus pneumoniae GA08780
Subsystem of AGORA2 Streptococcus pneumoniae GA08780, a genome-scale metabolic model of Streptococcus pneumoniae GA08780, version 2.01. It holds 11 reactions and 13 genes.

reaction | equation | compartment | EC | gene rule | PMID
3-deoxy-D-arabino-heptulosonate 7-phosphate synthetase | D-Erythrose 4-phosphate + Water + Phosphoenolpyruvate => 2-Dehydro-3-deoxy-D-arabino-heptonate 7-phosphate + hydrogenphosphate | cytosol | 4.1.2.15 | (SPAR17_RS11375 or SPAR17_RS11380) and unknown genes | -
3-dehydroquinate synthase | 2-Dehydro-3-deoxy-D-arabino-heptonate 7-phosphate => 3-Dehydroquinate + hydrogenphosphate | cytosol | 4.2.3.4 | SPAR17_RS09675 | -
3-dehydroquinate dehydratase, irreversible | 3-Dehydroquinate => 3-Dehydroshikimate + Water | cytosol | 4.2.1.10 | SPAR17_RS09685 | -
shikimate dehydrogenase | 3-Dehydroshikimate + proton + Nicotinamide adenine dinucleotide phosphate - reduced <=> Nicotinamide adenine dinucleotide phosphate + Shikimate | cytosol | 1.1.1.25 | SPAR17_RS09680 | -
shikimate kinase | ATP + Shikimate => ADP + proton + Shikimate 5-phosphate | cytosol | 2.7.1.71 | 760758.3.1303_1.peg | -
3-phosphoshikimate 1-carboxyvinyltransferase | Phosphoenolpyruvate + Shikimate 5-phosphate <=> 5-O-(1-Carboxyvinyl)-3-phosphoshikimate + hydrogenphosphate | cytosol | 2.5.1.19 | 760758.3.1304.peg | -
chorismate synthase | 5-O-(1-Carboxyvinyl)-3-phosphoshikimate => chorismate + hydrogenphosphate | cytosol | 4.2.3.5 | 760758.3.1307_9.peg | -
chorismate mutase | chorismate => Prephenate | cytosol | 5.4.99.5 | 760758.3.1255_10.peg | -
L-arogenate:2-oxoglutarate aminotransferase | L-Arogenate + Oxaloacetate <=> L-aspartate + Prephenate | cytosol | 2.6.1.57 | 760758.3.1029_20.peg or 760758.3.1472_21.peg or 760758.3.22_18.peg | -
prephenate dehydratase | proton + Prephenate => Carbon dioxide + Water + keto-phenylpyruvate | cytosol | 4.2.1.51 | 760758.3.1302_13.peg | -
Phenylalanine Transaminase | 2-Oxoglutarate + L-phenylalanine <=> L-glutamate + keto-phenylpyruvate | cytosol | 2.6.1.1, 2.6.1.42, 2.6.1.5, 2.6.1.57, 2.6.1.58, 2.6.1.9 | 760758.3.1029_20.peg or 760758.3.1472_21.peg or 760758.3.22_18.peg | -